One subsystem of Model Exported from COBRA Toolbox (emilpaulitz/PCM), a genome-scale metabolic model of an organism or community that the file does not name: 3 reactions and 7 genes.

1. Carbamoyl-phosphate:L-ornithine carbamoyltransferase, EC 2.1.3.3
   L-Ornithine + Carbamoyl phosphate ⇌ Orthophosphate + L-Citrulline  (chloroplast)

2. CBP synthase, EC 6.3.5.5
   H2O, water + 2 Adenosine 5-triphosphate + Glutamine + Bicarbonate → 2 Adenosine 5-diphosphate + Orthophosphate + Glutamate + 2 H+, proton + Carbamoyl phosphate  (chloroplast)
   Genes: lcl_SMMG02000007.1_prot_KAA3467696.1_442 and lcl_SMMG02000005.1_prot_KAA3473470.1_2760

3. Gln synthetase, EC 6.3.1.2
   Adenosine 5-triphosphate + Ammonia + Glutamate → Adenosine 5-diphosphate + Orthophosphate + Glutamine + H+, proton  (chloroplast)
   Genes: EPI10_007468 or EPI10_017846 or lcl_SMMG02000007.1_prot_KAA3468007.1_124 or lcl_SMMG02000010.1_prot_KAA3459112.1_421 or lcl_SMMG02000012.1_prot_KAA3454755.1_453

Subsystem: MetaCyc:ornithine-citrulline shuttle